Cysteine and methionine metabolism in an organism or community that the file does not name
Subsystem of Blautia_7 (cgj-tang/MAMBO_MCMC_run), a genome-scale metabolic model of an organism or community that the file does not name. It holds 12 reactions and 13 genes.
The model file names no subsystems; reactions are grouped by the subsystem or pathway that their identifiers have in BiGG, VMH, KEGG or MetaCyc, so a group may be only a fragment of its pathway.

1. O-Acetyl-L-homoserine acetate-lyase (adding methanethiol) (rxn06078_c0)
   H2S2O3 + O-Acetyl-L-homoserine + trdrd -> Acetate + Sulfite + Homocysteine + trdox  (cytosol_0)
   Genes: (kb|g.2145.peg.2455) or (kb|g.2145.peg.2322) or (kb|g.2145.peg.2108) or (kb|g.2145.peg.1175)

2. 5-Methyltetrahydrofolate:L-homocysteine S-methyltransferase (rxn00693_c0), EC 2.1.1.13
   Homocysteine + 5-Methyltetrahydrofolate <-> L-Methionine + Tetrahydrofolate  (cytosol_0)
   Genes: kb|g.2145.peg.1011

3. ATP:L-methione S-adenosyltransferase (rxn00126_c0), EC 2.5.1.6
   H2O + ATP + L-Methionine -> Phosphate + PPi + S-Adenosyl-L-methionine  (cytosol_0)
   Genes: kb|g.2145.peg.1259

4. S-Adenosyl-L-methionine carboxy-lyase (rxn00127_c0), EC 4.1.1.50
   S-Adenosyl-L-methionine + H+ -> CO2 + S-Adenosylmethioninamine  (cytosol_0)
   Genes: kb|g.2145.peg.970

5. S-Adenosylmethioninamine:putrescine 3-aminopropyltransferase (rxn01406_c0), EC 2.5.1.16
   Putrescine + S-Adenosylmethioninamine -> H+ + 5-Methylthioadenosine + Spermidine  (cytosol_0)
   Genes: (kb|g.2145.peg.166) or (kb|g.2145.peg.1053)

6. Methylthioadenosine methylthioribohydrolase (rxn01021_c0), EC 3.2.2.16, 3.2.2.9
   H2O + 5-Methylthioadenosine <-> Adenine + 5-Methylthio-D-ribose  (cytosol_0)
   Genes: (kb|g.2145.peg.1429) and (kb|g.2145.peg.1429)

7. S-Adenosyl-L-homocysteine homocysteinylribohydrolase (rxn00143_c0), EC 3.2.2.9
   H2O + S-Adenosyl-homocysteine <-> Adenine + S-Ribosylhomocysteine  (cytosol_0)
   Genes: (kb|g.2145.peg.1429) and (kb|g.2145.peg.1429)

8. O-Acetyl-L-homoserine acetate-lyase (adding methanethiol) (rxn00952_c0), EC 2.5.1.49, 4.2.99.10
   H2S + O-Acetyl-L-homoserine -> Acetate + H+ + Homocysteine  (cytosol_0)
   Genes: (kb|g.2145.peg.2455) or (kb|g.2145.peg.2322) or (kb|g.2145.peg.2108) or (kb|g.2145.peg.1175)

9. Succinyl-CoA:L-homoserine O-succinyltransferase (rxn01304_c0), EC 2.3.1.46
   Succinyl-CoA + L-Homoserine -> CoA + O-Succinyl-L-homoserine  (cytosol_0)
   Genes: kb|g.2145.peg.2572

10. O-Succinyl-L-homoserine succinate-lyase (adding cysteine) (rxn05957_c0), EC 2.5.1.-, 2.5.1.48
   H2S + O-Succinyl-L-homoserine -> Succinate + H+ + Homocysteine  (cytosol_0)
   Genes: (kb|g.2145.peg.2455) or (kb|g.2145.peg.2322) or (kb|g.2145.peg.2108) or (kb|g.2145.peg.1175)

11. serine O-acetyltransferase (rxn00423_c0), EC 2.3.1.30
   Acetyl-CoA + L-Serine -> CoA + O-Acetyl-L-serine  (cytosol_0)
   Genes: kb|g.2145.peg.1266

12. O3-Acetyl-L-serine acetate-lyase (adding hydrogen sulfide) (rxn00649_c0), EC 2.5.1.47, 2.5.1.65
   H2S + O-Acetyl-L-serine -> Acetate + H+ + L-Cysteine  (cytosol_0)
   Genes: kb|g.2145.peg.1280

Genes: kb|g.2145.peg.2455, kb|g.2145.peg.2322, kb|g.2145.peg.2108, kb|g.2145.peg.1175, kb|g.2145.peg.1280, kb|g.2145.peg.166, kb|g.2145.peg.1053, kb|g.2145.peg.1429, kb|g.2145.peg.1011, kb|g.2145.peg.2572, kb|g.2145.peg.1266, kb|g.2145.peg.1259, kb|g.2145.peg.970